One carbon pool by folate in an organism or community that the file does not name
Subsystem of SRR9222046.asm1 (Gibbons-Lab/2021_microbiome_course_data), a genome-scale metabolic model of an organism or community that the file does not name. It holds 3 reactions and 2 genes.
The model file names no subsystems; reactions are grouped by the subsystem or pathway that their identifiers have in BiGG, VMH, KEGG or MetaCyc, so a group may be only a fragment of its pathway.

reaction | equation | compartment | EC | gene rule | PMID
Dihydrofolate reductase (NAD+) | 7,8-Dihydrofolate + H+ + Nicotinamide adenine dinucleotide - reduced => Nicotinamide adenine dinucleotide + 5,6,7,8-Tetrahydrofolate | cytosol | 1.5.1.3 | k141_49_208 | -
Glycine cleavage complex | S Aminomethyldihydrolipoylprotein CH6NS2X + 5,6,7,8-Tetrahydrofolate => Dihydrolipolprotein H2S2X + 5,10-Methylenetetrahydrofolate + Ammonium | cytosol | 2.1.2.10 | - | -
FGFT_1 | N1-(5-Phospho-D-ribosyl)glycinamide + H2O + 5,10-Methenyltetrahydrofolate => N2-Formyl-N1-(5-phospho-D-ribosyl)glycinamide + 2 H+ + 5,6,7,8-Tetrahydrofolate | cytosol | - | k141_41_13 | -

Genes: k141_49_208, k141_41_13